Biosynthesis of various antibiotics - Bacillus thuringiensis serovar thuringiensis IS5056
KEGG pathway btht00998
Organism: Bacillus thuringiensis serovar thuringiensis IS5056 (Prokaryotes > Bacteria > Bacilli > Bacillus)
The steps and any description are KEGG's general ones. This genome's genes are matched to them by orthology.
Only part of this genome's gene assignments is listed here.
Class: Metabolism > Biosynthesis of other secondary metabolites

[Reactions]
- Anthraniloyl-CoA => 2-Methylquinolin-4-ol. Anthraniloyl-CoA + 2 Malonyl-CoA <=> 2-Methylquinolin-4-ol + 3 CO2 + 3 CoA (R12049, EC 2.3.1.-). Catalysed by acyl carrier protein: H175_ch3910.
- 3-Dehydro-D-glucose 6-phosphate => Kanosamine 6-phosphate. Kanosamine 6-phosphate + 2-Oxoglutarate <=> 3-Dehydro-D-glucose 6-phosphate + L-Glutamate (R10698, EC 2.6.1.104). Catalysed by 3-dehydro-glucose-6-phosphate---glutamate transaminase: H175_233p030.

[Modules complete in this genome]
- Kanosamine biosynthesis, glucose-6P => kanosamine (M00877)
